Purine metabolism in Zea mays (part 15 of 16)
Subsystem of v1 (niazchebuet/mazie_CH), a genome-scale metabolic model of Zea mays. It holds 298 reactions and 413 genes.
The model file names no subsystems; reactions are grouped by the subsystem or pathway that their identifiers have in BiGG, VMH, KEGG or MetaCyc, so a group may be only a fragment of its pathway.

- H2O + IDP -> Orthophosphate + IMP in the  Bundle sheath mitochondria. IDP phosphohydrolase, encoded by LOC103634608.
- H2O + ITP <-> Diphosphate + IMP in the  Bundle sheath mitochondria. Inosine 5'-triphosphate pyrophosphohydrolase, encoded by LOC100283993.
- H2O + ITP -> Orthophosphate + IDP in the  Bundle sheath plasma membrane. ITP phosphohydrolase, encoded by LOC103634608.
- H2O + ITP -> Orthophosphate + IDP in the  Bundle Sheath Peroxisome. ITP phosphohydrolase, encoded by LOC103634608.
- H2O + ITP -> Orthophosphate + IDP in the  Mesophyll cytosol. ITP phosphohydrolase, encoded by LOC103634608.
- H2O + ITP -> Orthophosphate + IDP in the  Mesophyll plasma membrane. ITP phosphohydrolase, encoded by LOC103634608.
- H2O + ITP <-> Diphosphate + IMP in the  Mesophyll mitochondria. Inosine 5'-triphosphate pyrophosphohydrolase, encoded by LOC100283993.
- H2O + IDP -> Orthophosphate + IMP in the  Mesophyll mitochondria. IDP phosphohydrolase, encoded by LOC103634608.
- H2O + Adenosine Diphosphate Ribose -> D-Ribose 5-Phosphate + AMP in the  Bundle sheath cytosol. ADP-ribose ribophosphohydrolase, encoded by LOC100273780.
- H2O + Adenosine Diphosphate Ribose -> AMP + D-Ribose 5-Phosphate in the  Bundle sheath mitochondria. ADP-ribose ribophosphohydrolase, encoded by LOC100273780.
- H2O + Adenosine Diphosphate Ribose -> AMP + D-Ribose 5-Phosphate in the  Bundle sheath plastid. ADP-ribose ribophosphohydrolase, encoded by LOC100273780.
- H2O + Adenosine Diphosphate Ribose -> AMP + D-Ribose 5-Phosphate in the  Bundle sheath plasma membrane. ADP-ribose ribophosphohydrolase, encoded by LOC100273780.
- H2O + Adenosine Diphosphate Ribose -> AMP + D-Ribose 5-Phosphate in the  Bundle Sheath Peroxisome. ADP-ribose ribophosphohydrolase, encoded by LOC100273780.
- H2O + Adenosine Diphosphate Ribose -> D-Ribose 5-Phosphate + AMP in the  Mesophyll cytosol. ADP-ribose ribophosphohydrolase, encoded by LOC100273780.
- H2O + Adenosine Diphosphate Ribose -> AMP + D-Ribose 5-Phosphate in the  Mesophyll mitochondria. ADP-ribose ribophosphohydrolase, encoded by LOC100273780.
- H2O + Adenosine Diphosphate Ribose -> AMP + D-Ribose 5-Phosphate in the  Mesophyll plastid. ADP-ribose ribophosphohydrolase, encoded by LOC100273780.
- H2O + Adenosine Diphosphate Ribose -> AMP + D-Ribose 5-Phosphate in the  Mesophyll plasma membrane. ADP-ribose ribophosphohydrolase, encoded by LOC100273780.
- H2O + Gln + 5-Phospho-Alpha-D-Ribose 1-Diphosphate -> Diphosphate + Glt + 5-P-Beta-D-Ribosyl-Amine in the  Mesophyll plastid. 5-phosphoribosylamine diphosphate phospho-alpha-D-ribosyltransferase (glutamate-amidating), encoded by LOC103635621.
- ATP + Gly + 5-P-Beta-D-Ribosyl-Amine -> Orthophosphate + ADP + 5-Phospho-Ribosyl-Glycineamide in the  Mesophyll plastid. 5-Phospho-D-ribosylamine glycine ligase (ADP-forming), encoded by LOC100383422.
- 10-Formyl-Thf + 5-Phospho-Ribosyl-Glycineamide -> Tetrahydrofolate + 5-P-Ribosyl-N-Formylglycineamide in the  Mesophyll plastid. 10-Formyltetrahydrofolate 5'-phosphoribosylglycinamide formyltransferase, encoded by LOC100286111 or LOC100282733 or LOC100286111 or LOC100272448 or LOC100282733 or LOC100272448.
- H2O + ATP + Gln + 5-P-Ribosyl-N-Formylglycineamide -> Orthophosphate + ADP + Glt + 2-(Formamido)-N1-(5'-Phosphoribosyl)Acetamidine in the  Mesophyll plastid. 5'-Phosphoribosylformylglycinamide L-glutamine amido-ligase (ADP-forming), encoded by LOC100192064.
- ATP + 2-(Formamido)-N1-(5'-Phosphoribosyl)Acetamidine -> Orthophosphate + ADP + 5-Phosphoribosyl-5-Aminoimidazole in the  Mesophyll plastid. 2-(Formamido)-N1-(5-phosphoribosyl)acetamidine cyclo-ligase (ADP-forming), encoded by LOC100502295 or GRMZM2G079477.
- CO2 + 5-Phosphoribosyl-5-Aminoimidazole -> 1-(5-Phospho-D-Ribosyl)-5-Amino-4-Imidazolecarboxylate in the  Mesophyll plastid. 1-(5-phospho-D-ribosyl)-5-amino-4-imidazolecarboxylate carboxy-lyase, encoded by LOC100501865.
- ATP + L-Aspartate + 1-(5-Phospho-D-Ribosyl)-5-Amino-4-Imidazolecarboxylate -> Orthophosphate + ADP + 1-(5'-Phosphoribosyl)-5-Amino-4-(N-Succinocarboxamide)-Imidazole in the  Mesophyll plastid. 1-(5-Phosphoribosyl)-5-amino-4-carboxyimidazole L-aspartate ligase (ADP-forming), encoded by GRMZM2G078894 or GRMZM2G117268 or LOC100282707 or GRMZM2G117268 or LOC100273882 or LOC100282707 or LOC100273882.
- 1-(5'-Phosphoribosyl)-5-Amino-4-(N-Succinocarboxamide)-Imidazole -> Fum + 1-(5'-Phosphoribosyl)-5-Amino-4-Imidazolecarboxamide in the  Mesophyll plastid. 1-(5'-Phosphoribosyl)-5-amino-4-(N-succinocarboxamide)-imidazole AMP-lyase, encoded by LOC100193777.
- 10-Formyl-Thf + 1-(5'-Phosphoribosyl)-5-Amino-4-Imidazolecarboxamide -> Tetrahydrofolate + 1-(5'-Phosphoribosyl)-5-Formamido-4-Imidazolecarboxamide in the  Mesophyll plastid. 10-Formyltetrahydrofolate 5'-phosphoribosyl-5-amino-4-imidazolecarboxamide formyltransferase, encoded by LOC103641146.
- 1-(5'-Phosphoribosyl)-5-Formamido-4-Imidazolecarboxamide -> H2O + IMP in the  Mesophyll plastid. IMP 1,2-hydrolase (decyclizing), encoded by LOC103641146.
- H2O + NAD + IMP -> NADH + H+ + Xanthosine 5'-Phosphate in the  Mesophyll plastid. IMP NAD+ oxidoreductase, encoded by NP_001147114 or LOC100281405 or GRMZM2G426688 or LOC100281405 or LOC100273720 or LOC100281405 or GRMZM2G121460 or LOC100281405 or LOC100279220 or LOC100281405 or GRMZM2G131118 or LOC100281405 or LOC100216607 or LOC100281405 or LOC100279329 or LOC100281405 or LOC103647023 or LOC100281405 or LOC100193070 or LOC100281405 or LOC100281677 or LOC100281405 or LOC103645485 or LOC100281405 or GRMZM2G481211 or LOC100281405 or LOC103644011 or LOC100281405 or LOC100501392 or GRMZM2G426688 or LOC100273720 or GRMZM2G426688 or GRMZM2G121460 or GRMZM2G426688 or LOC100279220 or GRMZM2G426688 or GRMZM2G131118 or GRMZM2G426688 or LOC100216607 or GRMZM2G426688 or LOC100279329 or GRMZM2G426688 or LOC103647023 or GRMZM2G426688 or LOC100193070 or GRMZM2G426688 or LOC100281677 or GRMZM2G426688 or LOC103645485 or GRMZM2G426688 or GRMZM2G481211 or GRMZM2G426688 or LOC103644011 or GRMZM2G426688 or LOC100501392 or LOC100273720 or GRMZM2G121460 or LOC100273720 or LOC100279220 or LOC100273720 or GRMZM2G131118 or LOC100273720 or LOC100216607 or LOC100273720 or LOC100279329 or LOC100273720 or LOC103647023 or LOC100273720 or LOC100193070 or LOC100273720 or LOC100281677 or LOC100273720 or LOC103645485 or LOC100273720 or GRMZM2G481211 or LOC100273720 or LOC103644011 or LOC100273720 or LOC100501392 or GRMZM2G121460 or LOC100279220 or GRMZM2G121460 or GRMZM2G131118 or GRMZM2G121460 or LOC100216607 or GRMZM2G121460 or LOC100279329 or GRMZM2G121460 or LOC103647023 or GRMZM2G121460 or LOC100193070 or GRMZM2G121460 or LOC100281677 or GRMZM2G121460 or LOC103645485 or GRMZM2G121460 or GRMZM2G481211 or GRMZM2G121460 or LOC103644011 or GRMZM2G121460 or LOC100501392 or LOC100279220 or GRMZM2G131118 or LOC100279220 or LOC100216607 or LOC100279220 or LOC100279329 or LOC100279220 or LOC103647023 or LOC100279220 or LOC100193070 or LOC100279220 or LOC100281677 or LOC100279220 or LOC103645485 or LOC100279220 or GRMZM2G481211 or LOC100279220 or LOC103644011 or LOC100279220 or LOC100501392 or GRMZM2G131118 or LOC100216607 or GRMZM2G131118 or LOC100279329 or GRMZM2G131118 or LOC103647023 or GRMZM2G131118 or LOC100193070 or GRMZM2G131118 or LOC100281677 or GRMZM2G131118 or LOC103645485 or GRMZM2G131118 or GRMZM2G481211 or GRMZM2G131118 or LOC103644011 or GRMZM2G131118 or LOC100501392 or LOC100216607 or LOC100279329 or LOC100216607 or LOC103647023 or LOC100216607 or LOC100193070 or LOC100216607 or LOC100281677 or LOC100216607 or LOC103645485 or LOC100216607 or GRMZM2G481211 or LOC100216607 or LOC103644011 or LOC100216607 or LOC100501392 or LOC100279329 or LOC103647023 or LOC100279329 or LOC100193070 or LOC100279329 or LOC100281677 or LOC100279329 or LOC103645485 or LOC100279329 or GRMZM2G481211 or LOC100279329 or LOC103644011 or LOC100279329 or LOC100501392 or LOC103647023 or LOC100193070 or LOC103647023 or LOC100281677 or LOC103647023 or LOC103645485 or LOC103647023 or GRMZM2G481211 or LOC103647023 or LOC103644011 or LOC103647023 or LOC100501392 or LOC100193070 or LOC100281677 or LOC100193070 or LOC103645485 or LOC100193070 or GRMZM2G481211 or LOC100193070 or LOC103644011 or LOC100193070 or LOC100501392 or LOC100281677 or LOC103645485 or LOC100281677 or GRMZM2G481211 or LOC100281677 or LOC103644011 or LOC100281677 or LOC100501392 or LOC103645485 or GRMZM2G481211 or LOC103645485 or LOC103644011 or LOC103645485 or LOC100501392 or GRMZM2G481211 or LOC103644011 or GRMZM2G481211 or LOC100501392 or LOC103644011 or LOC100501392.
- ATP + Ammonia + Xanthosine 5'-Phosphate -> Diphosphate + AMP + GMP in the  Mesophyll plastid. Xanthosine-5'-phosphate ammonia ligase (AMP-forming), encoded by LOC100383569.
- H2O + ATP + Gln + Xanthosine 5'-Phosphate -> Diphosphate + AMP + Glt + GMP in the  Mesophyll plastid. Xanthosine-5'-phosphate L-glutamine amido-ligase (AMP-forming), encoded by LOC100383569.
- L-Aspartate + GTP + IMP -> Orthophosphate + GDP + Adenylosucc in the  Mesophyll plastid. IMP L-aspartate ligase (GDP-forming), encoded by LOC100193051.
- Adenylosucc -> AMP + Fum in the  Mesophyll plastid. N6-(1,2-dicarboxyethyl)AMP AMP-lyase (fumarate-forming), encoded by LOC100193777.
- ATP + Carboxyl-Group + 1-(5'-Phosphoribosyl)-5-Amino-4-Imidazolecarboxamide -> Orthophosphate + ADP + 1-(5'-Phosphoribosyl)-5-Formamido-4-Imidazolecarboxamide in the  Mesophyll plastid. 5-formaminoimidazole-4-carboxamide-1-beta-D-ribofuranosyl 5'-monophosphate synthetase, no gene assigned.
- Adenylosucc -> AMP + Fum in the  Bundle sheath mitochondria. N6-(1,2-dicarboxyethyl)AMP AMP-lyase (fumarate-forming), encoded by LOC100193777.
- Adenylosucc -> AMP + Fum in the  Mesophyll mitochondria. N6-(1,2-dicarboxyethyl)AMP AMP-lyase (fumarate-forming), encoded by LOC100193777.
- ATP + Dadp -> ADP + dATP in the  Bundle sheath plastid. ATP dADP phosphotransferase, encoded by LOC100285401 or GRMZM2G050994 or LOC100285401 or GRMZM2G163679 or LOC100285401 or GRMZM2G023191 or LOC100285401 or GRMZM2G142967 or LOC100285401 or GRMZM2G029926 or LOC100285401 or GRMZM2G179854 or LOC100285401 or GRMZM2G097084 or LOC100285401 or GRMZM2G165083 or LOC100285401 or LOC100283790 or LOC100285401 or LOC103642518 or LOC100285401 or LOC100283650 or LOC100285401 or ndk1 or LOC100285401 or LOC100283855 or LOC100285401 or LOC100282166 or LOC100285401 or LOC103648617 or LOC100285401 or GRMZM2G001524 or LOC100285401 or GRMZM2G178576 or GRMZM2G050994 or GRMZM2G163679 or GRMZM2G050994 or GRMZM2G023191 or GRMZM2G050994 or GRMZM2G142967 or GRMZM2G050994 or GRMZM2G029926 or GRMZM2G050994 or GRMZM2G179854 or GRMZM2G050994 or GRMZM2G097084 or GRMZM2G050994 or GRMZM2G165083 or GRMZM2G050994 or LOC100283790 or GRMZM2G050994 or LOC103642518 or GRMZM2G050994 or LOC100283650 or GRMZM2G050994 or ndk1 or GRMZM2G050994 or LOC100283855 or GRMZM2G050994 or LOC100282166 or GRMZM2G050994 or LOC103648617 or GRMZM2G050994 or GRMZM2G001524 or GRMZM2G050994 or GRMZM2G178576 or GRMZM2G163679 or GRMZM2G023191 or GRMZM2G163679 or GRMZM2G142967 or GRMZM2G163679 or GRMZM2G029926 or GRMZM2G163679 or GRMZM2G179854 or GRMZM2G163679 or GRMZM2G097084 or GRMZM2G163679 or GRMZM2G165083 or GRMZM2G163679 or LOC100283790 or GRMZM2G163679 or LOC103642518 or GRMZM2G163679 or LOC100283650 or GRMZM2G163679 or ndk1 or GRMZM2G163679 or LOC100283855 or GRMZM2G163679 or LOC100282166 or GRMZM2G163679 or LOC103648617 or GRMZM2G163679 or GRMZM2G001524 or GRMZM2G163679 or GRMZM2G178576 or GRMZM2G023191 or GRMZM2G142967 or GRMZM2G023191 or GRMZM2G029926 or GRMZM2G023191 or GRMZM2G179854 or GRMZM2G023191 or GRMZM2G097084 or GRMZM2G023191 or GRMZM2G165083 or GRMZM2G023191 or LOC100283790 or GRMZM2G023191 or LOC103642518 or GRMZM2G023191 or LOC100283650 or GRMZM2G023191 or ndk1 or GRMZM2G023191 or LOC100283855 or GRMZM2G023191 or LOC100282166 or GRMZM2G023191 or LOC103648617 or GRMZM2G023191 or GRMZM2G001524 or GRMZM2G023191 or GRMZM2G178576 or GRMZM2G142967 or GRMZM2G029926 or GRMZM2G142967 or GRMZM2G179854 or GRMZM2G142967 or GRMZM2G097084 or GRMZM2G142967 or GRMZM2G165083 or GRMZM2G142967 or LOC100283790 or GRMZM2G142967 or LOC103642518 or GRMZM2G142967 or LOC100283650 or GRMZM2G142967 or ndk1 or GRMZM2G142967 or LOC100283855 or GRMZM2G142967 or LOC100282166 or GRMZM2G142967 or LOC103648617 or GRMZM2G142967 or GRMZM2G001524 or GRMZM2G142967 or GRMZM2G178576 or GRMZM2G029926 or GRMZM2G179854 or GRMZM2G029926 or GRMZM2G097084 or GRMZM2G029926 or GRMZM2G165083 or GRMZM2G029926 or LOC100283790 or GRMZM2G029926 or LOC103642518 or GRMZM2G029926 or LOC100283650 or GRMZM2G029926 or ndk1 or GRMZM2G029926 or LOC100283855 or GRMZM2G029926 or LOC100282166 or GRMZM2G029926 or LOC103648617 or GRMZM2G029926 or GRMZM2G001524 or GRMZM2G029926 or GRMZM2G178576 or GRMZM2G179854 or GRMZM2G097084 or GRMZM2G179854 or GRMZM2G165083 or GRMZM2G179854 or LOC100283790 or GRMZM2G179854 or LOC103642518 or GRMZM2G179854 or LOC100283650 or GRMZM2G179854 or ndk1 or GRMZM2G179854 or LOC100283855 or GRMZM2G179854 or LOC100282166 or GRMZM2G179854 or LOC103648617 or GRMZM2G179854 or GRMZM2G001524 or GRMZM2G179854 or GRMZM2G178576 or GRMZM2G097084 or GRMZM2G165083 or GRMZM2G097084 or LOC100283790 or GRMZM2G097084 or LOC103642518 or GRMZM2G097084 or LOC100283650 or GRMZM2G097084 or ndk1 or GRMZM2G097084 or LOC100283855 or GRMZM2G097084 or LOC100282166 or GRMZM2G097084 or LOC103648617 or GRMZM2G097084 or GRMZM2G001524 or GRMZM2G097084 or GRMZM2G178576 or GRMZM2G165083 or LOC100283790 or GRMZM2G165083 or LOC103642518 or GRMZM2G165083 or LOC100283650 or GRMZM2G165083 or ndk1 or GRMZM2G165083 or LOC100283855 or GRMZM2G165083 or LOC100282166 or GRMZM2G165083 or LOC103648617 or GRMZM2G165083 or GRMZM2G001524 or GRMZM2G165083 or GRMZM2G178576 or LOC100283790 or LOC103642518 or LOC100283790 or LOC100283650 or LOC100283790 or ndk1 or LOC100283790 or LOC100283855 or LOC100283790 or LOC100282166 or LOC100283790 or LOC103648617 or LOC100283790 or GRMZM2G001524 or LOC100283790 or GRMZM2G178576 or LOC103642518 or LOC100283650 or LOC103642518 or ndk1 or LOC103642518 or LOC100283855 or LOC103642518 or LOC100282166 or LOC103642518 or LOC103648617 or LOC103642518 or GRMZM2G001524 or LOC103642518 or GRMZM2G178576 or LOC100283650 or ndk1 or LOC100283650 or LOC100283855 or LOC100283650 or LOC100282166 or LOC100283650 or LOC103648617 or LOC100283650 or GRMZM2G001524 or LOC100283650 or GRMZM2G178576 or ndk1 or LOC100283855 or ndk1 or LOC100282166 or ndk1 or LOC103648617 or ndk1 or GRMZM2G001524 or ndk1 or GRMZM2G178576 or LOC100283855 or LOC100282166 or LOC100283855 or LOC103648617 or LOC100283855 or GRMZM2G001524 or LOC100283855 or GRMZM2G178576 or LOC100282166 or LOC103648617 or LOC100282166 or GRMZM2G001524 or LOC100282166 or GRMZM2G178576 or LOC103648617 or GRMZM2G001524 or LOC103648617 or GRMZM2G178576 or GRMZM2G001524 or GRMZM2G178576 or LOC100283790.
- Dadp + Phospho-Enol-Pyruvate -> Pyruvate + dATP in the  Bundle sheath plastid. dATP pyruvate 2-O-phosphotransferase, encoded by LOC606466 or LOC542177 or LOC606466 or LOC100282820 or LOC606466 or LOC100283899 or LOC606466 or LOC100283452 or LOC542177 or LOC100282820 or LOC542177 or LOC100283899 or LOC542177 or LOC100283452 or LOC100282820 or LOC100283899 or LOC100282820 or LOC100283452 or LOC100283899 or LOC100283452.
- ATP + dAMP <-> ADP + Dadp in the  Mesophyll plastid. ATP dAMP phosphotransferase, encoded by GRMZM2G316177 or LOC100502254 or GRMZM2G316177 or LOC103649314 or GRMZM2G316177 or LOC100384174 or GRMZM2G316177 or LOC100194305 or GRMZM2G316177 or LOC100382527 or LOC100502254 or LOC103649314 or LOC100502254 or LOC100384174 or LOC100502254 or LOC100194305 or LOC100502254 or LOC100382527 or LOC103649314 or LOC100384174 or LOC103649314 or LOC100194305 or LOC103649314 or LOC100382527 or LOC100384174 or LOC100194305 or LOC100384174 or LOC100382527 or LOC100194305 or LOC100382527.
- ATP + Dadp -> ADP + dATP in the  Mesophyll plastid. ATP dADP phosphotransferase, encoded by LOC100285401 or GRMZM2G050994 or LOC100285401 or GRMZM2G163679 or LOC100285401 or GRMZM2G023191 or LOC100285401 or GRMZM2G142967 or LOC100285401 or GRMZM2G029926 or LOC100285401 or GRMZM2G179854 or LOC100285401 or GRMZM2G097084 or LOC100285401 or GRMZM2G165083 or LOC100285401 or LOC100283790 or LOC100285401 or LOC103642518 or LOC100285401 or LOC100283650 or LOC100285401 or ndk1 or LOC100285401 or LOC100283855 or LOC100285401 or LOC100282166 or LOC100285401 or LOC103648617 or LOC100285401 or GRMZM2G001524 or LOC100285401 or GRMZM2G178576 or GRMZM2G050994 or GRMZM2G163679 or GRMZM2G050994 or GRMZM2G023191 or GRMZM2G050994 or GRMZM2G142967 or GRMZM2G050994 or GRMZM2G029926 or GRMZM2G050994 or GRMZM2G179854 or GRMZM2G050994 or GRMZM2G097084 or GRMZM2G050994 or GRMZM2G165083 or GRMZM2G050994 or LOC100283790 or GRMZM2G050994 or LOC103642518 or GRMZM2G050994 or LOC100283650 or GRMZM2G050994 or ndk1 or GRMZM2G050994 or LOC100283855 or GRMZM2G050994 or LOC100282166 or GRMZM2G050994 or LOC103648617 or GRMZM2G050994 or GRMZM2G001524 or GRMZM2G050994 or GRMZM2G178576 or GRMZM2G163679 or GRMZM2G023191 or GRMZM2G163679 or GRMZM2G142967 or GRMZM2G163679 or GRMZM2G029926 or GRMZM2G163679 or GRMZM2G179854 or GRMZM2G163679 or GRMZM2G097084 or GRMZM2G163679 or GRMZM2G165083 or GRMZM2G163679 or LOC100283790 or GRMZM2G163679 or LOC103642518 or GRMZM2G163679 or LOC100283650 or GRMZM2G163679 or ndk1 or GRMZM2G163679 or LOC100283855 or GRMZM2G163679 or LOC100282166 or GRMZM2G163679 or LOC103648617 or GRMZM2G163679 or GRMZM2G001524 or GRMZM2G163679 or GRMZM2G178576 or GRMZM2G023191 or GRMZM2G142967 or GRMZM2G023191 or GRMZM2G029926 or GRMZM2G023191 or GRMZM2G179854 or GRMZM2G023191 or GRMZM2G097084 or GRMZM2G023191 or GRMZM2G165083 or GRMZM2G023191 or LOC100283790 or GRMZM2G023191 or LOC103642518 or GRMZM2G023191 or LOC100283650 or GRMZM2G023191 or ndk1 or GRMZM2G023191 or LOC100283855 or GRMZM2G023191 or LOC100282166 or GRMZM2G023191 or LOC103648617 or GRMZM2G023191 or GRMZM2G001524 or GRMZM2G023191 or GRMZM2G178576 or GRMZM2G142967 or GRMZM2G029926 or GRMZM2G142967 or GRMZM2G179854 or GRMZM2G142967 or GRMZM2G097084 or GRMZM2G142967 or GRMZM2G165083 or GRMZM2G142967 or LOC100283790 or GRMZM2G142967 or LOC103642518 or GRMZM2G142967 or LOC100283650 or GRMZM2G142967 or ndk1 or GRMZM2G142967 or LOC100283855 or GRMZM2G142967 or LOC100282166 or GRMZM2G142967 or LOC103648617 or GRMZM2G142967 or GRMZM2G001524 or GRMZM2G142967 or GRMZM2G178576 or GRMZM2G029926 or GRMZM2G179854 or GRMZM2G029926 or GRMZM2G097084 or GRMZM2G029926 or GRMZM2G165083 or GRMZM2G029926 or LOC100283790 or GRMZM2G029926 or LOC103642518 or GRMZM2G029926 or LOC100283650 or GRMZM2G029926 or ndk1 or GRMZM2G029926 or LOC100283855 or GRMZM2G029926 or LOC100282166 or GRMZM2G029926 or LOC103648617 or GRMZM2G029926 or GRMZM2G001524 or GRMZM2G029926 or GRMZM2G178576 or GRMZM2G179854 or GRMZM2G097084 or GRMZM2G179854 or GRMZM2G165083 or GRMZM2G179854 or LOC100283790 or GRMZM2G179854 or LOC103642518 or GRMZM2G179854 or LOC100283650 or GRMZM2G179854 or ndk1 or GRMZM2G179854 or LOC100283855 or GRMZM2G179854 or LOC100282166 or GRMZM2G179854 or LOC103648617 or GRMZM2G179854 or GRMZM2G001524 or GRMZM2G179854 or GRMZM2G178576 or GRMZM2G097084 or GRMZM2G165083 or GRMZM2G097084 or LOC100283790 or GRMZM2G097084 or LOC103642518 or GRMZM2G097084 or LOC100283650 or GRMZM2G097084 or ndk1 or GRMZM2G097084 or LOC100283855 or GRMZM2G097084 or LOC100282166 or GRMZM2G097084 or LOC103648617 or GRMZM2G097084 or GRMZM2G001524 or GRMZM2G097084 or GRMZM2G178576 or GRMZM2G165083 or LOC100283790 or GRMZM2G165083 or LOC103642518 or GRMZM2G165083 or LOC100283650 or GRMZM2G165083 or ndk1 or GRMZM2G165083 or LOC100283855 or GRMZM2G165083 or LOC100282166 or GRMZM2G165083 or LOC103648617 or GRMZM2G165083 or GRMZM2G001524 or GRMZM2G165083 or GRMZM2G178576 or LOC100283790 or LOC103642518 or LOC100283790 or LOC100283650 or LOC100283790 or ndk1 or LOC100283790 or LOC100283855 or LOC100283790 or LOC100282166 or LOC100283790 or LOC103648617 or LOC100283790 or GRMZM2G001524 or LOC100283790 or GRMZM2G178576 or LOC103642518 or LOC100283650 or LOC103642518 or ndk1 or LOC103642518 or LOC100283855 or LOC103642518 or LOC100282166 or LOC103642518 or LOC103648617 or LOC103642518 or GRMZM2G001524 or LOC103642518 or GRMZM2G178576 or LOC100283650 or ndk1 or LOC100283650 or LOC100283855 or LOC100283650 or LOC100282166 or LOC100283650 or LOC103648617 or LOC100283650 or GRMZM2G001524 or LOC100283650 or GRMZM2G178576 or ndk1 or LOC100283855 or ndk1 or LOC100282166 or ndk1 or LOC103648617 or ndk1 or GRMZM2G001524 or ndk1 or GRMZM2G178576 or LOC100283855 or LOC100282166 or LOC100283855 or LOC103648617 or LOC100283855 or GRMZM2G001524 or LOC100283855 or GRMZM2G178576 or LOC100282166 or LOC103648617 or LOC100282166 or GRMZM2G001524 or LOC100282166 or GRMZM2G178576 or LOC103648617 or GRMZM2G001524 or LOC103648617 or GRMZM2G178576 or GRMZM2G001524 or GRMZM2G178576 or LOC100283790.
- Dadp + Phospho-Enol-Pyruvate -> Pyruvate + dATP in the  Mesophyll plastid. dATP pyruvate 2-O-phosphotransferase, encoded by LOC606466 or LOC542177 or LOC606466 or LOC100282820 or LOC606466 or LOC100283899 or LOC606466 or LOC100283452 or LOC542177 or LOC100282820 or LOC542177 or LOC100283899 or LOC542177 or LOC100283452 or LOC100282820 or LOC100283899 or LOC100282820 or LOC100283452 or LOC100283899 or LOC100283452.
- H2O + dGTP -> Diphosphate + dGMP in the  Bundle sheath cytosol. 2'-Deoxyguanosine 5'-triphosphate diphosphohydrolase, encoded by LOC100283993.
- H2O + dGMP <-> Orthophosphate + Deoxyguanosine in the  Bundle sheath cytosol. 2'-Deoxyguanosine 5'-monophosphate phosphohydrolase, encoded by LOC100284704 or LOC100280755.
- H2O + dGTP -> Diphosphate + dGMP in the  Bundle sheath mitochondria. 2'-Deoxyguanosine 5'-triphosphate diphosphohydrolase, encoded by LOC100283993.
- H2O + dGMP <-> Orthophosphate + Deoxyguanosine in the  Bundle sheath mitochondria. 2'-Deoxyguanosine 5'-monophosphate phosphohydrolase, encoded by LOC100284704 or LOC100280755.
- H2O + dGTP -> Diphosphate + dGMP in the  Bundle sheath plasma membrane. 2'-Deoxyguanosine 5'-triphosphate diphosphohydrolase, encoded by LOC100283993.
- H2O + dGMP <-> Orthophosphate + Deoxyguanosine in the  Bundle sheath plasma membrane. 2'-Deoxyguanosine 5'-monophosphate phosphohydrolase, encoded by LOC100284704 or LOC100280755.
- H2O + dGTP -> Diphosphate + dGMP in the  Bundle Sheath Peroxisome. 2'-Deoxyguanosine 5'-triphosphate diphosphohydrolase, encoded by LOC100283993.
- H2O + dGMP <-> Orthophosphate + Deoxyguanosine in the  Bundle Sheath Peroxisome. 2'-Deoxyguanosine 5'-monophosphate phosphohydrolase, encoded by LOC100284704 or LOC100280755.
- H2O + dGTP -> Diphosphate + dGMP in the  Mesophyll cytosol. 2'-Deoxyguanosine 5'-triphosphate diphosphohydrolase, encoded by LOC100283993.
- H2O + dGMP <-> Orthophosphate + Deoxyguanosine in the  Mesophyll cytosol. 2'-Deoxyguanosine 5'-monophosphate phosphohydrolase, encoded by LOC100284704 or LOC100280755.
- H2O + dGTP -> Diphosphate + dGMP in the  Mesophyll mitochondria. 2'-Deoxyguanosine 5'-triphosphate diphosphohydrolase, encoded by LOC100283993.
- H2O + dGMP <-> Orthophosphate + Deoxyguanosine in the  Mesophyll mitochondria. 2'-Deoxyguanosine 5'-monophosphate phosphohydrolase, encoded by LOC100284704 or LOC100280755.
- H2O + dGTP -> Diphosphate + dGMP in the  Mesophyll plasma membrane. 2'-Deoxyguanosine 5'-triphosphate diphosphohydrolase, encoded by LOC100283993.
- H2O + dGMP <-> Orthophosphate + Deoxyguanosine in the  Mesophyll plasma membrane. 2'-Deoxyguanosine 5'-monophosphate phosphohydrolase, encoded by LOC100284704 or LOC100280755.
- ATP + dGDP <-> ADP + dGTP in the  Bundle sheath plastid. ATP dGDP phosphotransferase, encoded by LOC100283790.
- H2O + dGTP -> Diphosphate + dGMP in the  Bundle sheath plastid. 2'-Deoxyguanosine 5'-triphosphate diphosphohydrolase, encoded by LOC100283993.
- H2O + dGMP <-> Orthophosphate + Deoxyguanosine in the  Bundle sheath plastid. 2'-Deoxyguanosine 5'-monophosphate phosphohydrolase, encoded by LOC100284704 or LOC100280755.
- ATP + dGDP <-> ADP + dGTP in the  Mesophyll plastid. ATP dGDP phosphotransferase, encoded by LOC100283790.
- H2O + dGTP -> Diphosphate + dGMP in the  Mesophyll plastid. 2'-Deoxyguanosine 5'-triphosphate diphosphohydrolase, encoded by LOC100283993.
- H2O + dGMP <-> Orthophosphate + Deoxyguanosine in the  Mesophyll plastid. 2'-Deoxyguanosine 5'-monophosphate phosphohydrolase, encoded by LOC100284704 or LOC100280755.
- Pyruvate + dGTP -> Phospho-Enol-Pyruvate + dGDP in the  Bundle sheath cytosol. dGTP pyruvate 2-O-phosphotransferase, encoded by LOC606466 or LOC542177 or LOC606466 or LOC100282820 or LOC606466 or LOC100283899 or LOC606466 or LOC100283452 or LOC542177 or LOC100282820 or LOC542177 or LOC100283899 or LOC542177 or LOC100283452 or LOC100282820 or LOC100283899 or LOC100282820 or LOC100283452 or LOC100283899 or LOC100283452.
- H2O + dAMP <-> Orthophosphate + Deoxyadenosine in the  Bundle sheath cytosol. 2'-Deoxyadenosine 5'-monophosphate phosphohydrolase, encoded by LOC100284704 or LOC100280755.
- H2O + Deoxyadenosine <-> Ammonia + Deoxyinosine in the  Bundle sheath cytosol. Deoxyadenosine aminohydrolase, encoded by LOC100194033.
- H2O + dAMP <-> Orthophosphate + Deoxyadenosine in the  Bundle sheath mitochondria. 2'-Deoxyadenosine 5'-monophosphate phosphohydrolase, encoded by LOC100284704 or LOC100280755.
- H2O + Deoxyadenosine <-> Ammonia + Deoxyinosine in the  Bundle sheath mitochondria. Deoxyadenosine aminohydrolase, encoded by LOC100194033.
- H2O + dAMP <-> Orthophosphate + Deoxyadenosine in the  Bundle sheath plastid. 2'-Deoxyadenosine 5'-monophosphate phosphohydrolase, encoded by LOC100284704 or LOC100280755.
- H2O + Deoxyadenosine <-> Ammonia + Deoxyinosine in the  Bundle sheath plastid. Deoxyadenosine aminohydrolase, encoded by LOC100194033.
- H2O + dAMP <-> Orthophosphate + Deoxyadenosine in the  Bundle sheath plasma membrane. 2'-Deoxyadenosine 5'-monophosphate phosphohydrolase, encoded by LOC100284704 or LOC100280755.
- H2O + Deoxyadenosine <-> Ammonia + Deoxyinosine in the  Bundle sheath plasma membrane. Deoxyadenosine aminohydrolase, encoded by LOC100194033.
- H2O + dAMP <-> Orthophosphate + Deoxyadenosine in the  Bundle Sheath Peroxisome. 2'-Deoxyadenosine 5'-monophosphate phosphohydrolase, encoded by LOC100284704 or LOC100280755.
- H2O + Deoxyadenosine <-> Ammonia + Deoxyinosine in the  Bundle Sheath Peroxisome. Deoxyadenosine aminohydrolase, encoded by LOC100194033.
- H2O + dAMP <-> Orthophosphate + Deoxyadenosine in the  Mesophyll cytosol. 2'-Deoxyadenosine 5'-monophosphate phosphohydrolase, encoded by LOC100284704 or LOC100280755.
- H2O + Deoxyadenosine <-> Ammonia + Deoxyinosine in the  Mesophyll cytosol. Deoxyadenosine aminohydrolase, encoded by LOC100194033.
- H2O + dAMP <-> Orthophosphate + Deoxyadenosine in the  Mesophyll mitochondria. 2'-Deoxyadenosine 5'-monophosphate phosphohydrolase, encoded by LOC100284704 or LOC100280755.
- H2O + Deoxyadenosine <-> Ammonia + Deoxyinosine in the  Mesophyll mitochondria. Deoxyadenosine aminohydrolase, encoded by LOC100194033.
- H2O + dAMP <-> Orthophosphate + Deoxyadenosine in the  Mesophyll plastid. 2'-Deoxyadenosine 5'-monophosphate phosphohydrolase, encoded by LOC100284704 or LOC100280755.
- H2O + Deoxyadenosine <-> Ammonia + Deoxyinosine in the  Mesophyll plastid. Deoxyadenosine aminohydrolase, encoded by LOC100194033.
- H2O + dAMP <-> Orthophosphate + Deoxyadenosine in the  Mesophyll plasma membrane. 2'-Deoxyadenosine 5'-monophosphate phosphohydrolase, encoded by LOC100284704 or LOC100280755.
- H2O + Deoxyadenosine <-> Ammonia + Deoxyinosine in the  Mesophyll plasma membrane. Deoxyadenosine aminohydrolase, encoded by LOC100194033.
- Orthophosphate + Xanthosine <-> Alpha-D-Ribose 1-Phosphate + Xanthine in the  Bundle sheath mitochondria. Xanthosine orthophosphate ribosyltransferase, encoded by LOC100276040.
- Orthophosphate + Xanthosine <-> Alpha-D-Ribose 1-Phosphate + Xanthine in the  Bundle sheath plasma membrane. Xanthosine orthophosphate ribosyltransferase, encoded by LOC100276040.
- Orthophosphate + Xanthosine <-> Alpha-D-Ribose 1-Phosphate + Xanthine in the  Mesophyll mitochondria. Xanthosine orthophosphate ribosyltransferase, encoded by LOC100276040.
- Orthophosphate + Xanthosine <-> Alpha-D-Ribose 1-Phosphate + Xanthine in the  Mesophyll plasma membrane. Xanthosine orthophosphate ribosyltransferase, encoded by LOC100276040.
- H2O + XTP -> Diphosphate + Xanthosine 5'-Phosphate in the  Bundle sheath cytosol. XTP pyrophosphohydrolase, encoded by LOC100283993.
- ATP + Ammonia + Xanthosine 5'-Phosphate -> Diphosphate + AMP + GMP in the  Bundle sheath cytosol. Xanthosine-5'-phosphate ammonia ligase (AMP-forming), encoded by LOC100383569.
- H2O + ATP + Gln + Xanthosine 5'-Phosphate -> Glt + Diphosphate + AMP + GMP in the  Bundle sheath cytosol. Xanthosine-5'-phosphate L-glutamine amido-ligase (AMP-forming), encoded by LOC100383569.
- H2O + XTP -> Diphosphate + Xanthosine 5'-Phosphate in the  Bundle sheath mitochondria. XTP pyrophosphohydrolase, encoded by LOC100283993.
- ATP + Ammonia + Xanthosine 5'-Phosphate -> AMP + Diphosphate + GMP in the  Bundle sheath mitochondria. Xanthosine-5'-phosphate ammonia ligase (AMP-forming), encoded by LOC100383569.
- H2O + XTP -> Diphosphate + Xanthosine 5'-Phosphate in the  Bundle sheath plastid. XTP pyrophosphohydrolase, encoded by LOC100283993.
- H2O + XTP -> Diphosphate + Xanthosine 5'-Phosphate in the  Bundle sheath plasma membrane. XTP pyrophosphohydrolase, encoded by LOC100283993.
- ATP + Ammonia + Xanthosine 5'-Phosphate -> AMP + Diphosphate + GMP in the  Bundle sheath plasma membrane. Xanthosine-5'-phosphate ammonia ligase (AMP-forming), encoded by LOC100383569.
- H2O + XTP -> Diphosphate + Xanthosine 5'-Phosphate in the  Bundle Sheath Peroxisome. XTP pyrophosphohydrolase, encoded by LOC100283993.
- ATP + Ammonia + Xanthosine 5'-Phosphate -> AMP + Diphosphate + GMP in the  Bundle Sheath Peroxisome. Xanthosine-5'-phosphate ammonia ligase (AMP-forming), encoded by LOC100383569.
- H2O + XTP -> Diphosphate + Xanthosine 5'-Phosphate in the  Mesophyll cytosol. XTP pyrophosphohydrolase, encoded by LOC100283993.
- ATP + Ammonia + Xanthosine 5'-Phosphate -> Diphosphate + AMP + GMP in the  Mesophyll cytosol. Xanthosine-5'-phosphate ammonia ligase (AMP-forming), encoded by LOC100383569.
- H2O + ATP + Gln + Xanthosine 5'-Phosphate -> Glt + Diphosphate + AMP + GMP in the  Mesophyll cytosol. Xanthosine-5'-phosphate L-glutamine amido-ligase (AMP-forming), encoded by LOC100383569.
- H2O + XTP -> Diphosphate + Xanthosine 5'-Phosphate in the  Mesophyll mitochondria. XTP pyrophosphohydrolase, encoded by LOC100283993.
- ATP + Ammonia + Xanthosine 5'-Phosphate -> AMP + Diphosphate + GMP in the  Mesophyll mitochondria. Xanthosine-5'-phosphate ammonia ligase (AMP-forming), encoded by LOC100383569.
- H2O + XTP -> Diphosphate + Xanthosine 5'-Phosphate in the  Mesophyll plastid. XTP pyrophosphohydrolase, encoded by LOC100283993.
- H2O + XTP -> Diphosphate + Xanthosine 5'-Phosphate in the  Mesophyll plasma membrane. XTP pyrophosphohydrolase, encoded by LOC100283993.
- ATP + Ammonia + Xanthosine 5'-Phosphate -> AMP + Diphosphate + GMP in the  Mesophyll plasma membrane. Xanthosine-5'-phosphate ammonia ligase (AMP-forming), encoded by LOC100383569.
- ATP + dIDP <-> ADP + dITP in the  Bundle sheath plastid. ATP dIDP phosphotransferase, encoded by LOC103648617 or LOC100283790.
- H2O + dITP -> Diphosphate + 2'-Deoxyinosine 5'-Phosphate in the  Bundle sheath plastid. 2'-Deoxyinosine-5'-triphosphate pyrophosphohydrolase, encoded by LOC100283993.
- ATP + dIDP <-> ADP + dITP in the  Mesophyll plastid. ATP dIDP phosphotransferase, encoded by LOC103648617 or LOC100283790.
- H2O + dITP -> Diphosphate + 2'-Deoxyinosine 5'-Phosphate in the  Mesophyll plastid. 2'-Deoxyinosine-5'-triphosphate pyrophosphohydrolase, encoded by LOC100283993.
- H2O + dITP -> Diphosphate + 2'-Deoxyinosine 5'-Phosphate in the  Bundle sheath cytosol. 2'-Deoxyinosine-5'-triphosphate pyrophosphohydrolase, encoded by LOC100283993.
- H2O + dITP -> Diphosphate + 2'-Deoxyinosine 5'-Phosphate in the  Bundle sheath mitochondria. 2'-Deoxyinosine-5'-triphosphate pyrophosphohydrolase, encoded by LOC100283993.
- H2O + dITP -> Diphosphate + 2'-Deoxyinosine 5'-Phosphate in the  Bundle sheath plasma membrane. 2'-Deoxyinosine-5'-triphosphate pyrophosphohydrolase, encoded by LOC100283993.
- H2O + dITP -> Diphosphate + 2'-Deoxyinosine 5'-Phosphate in the  Bundle Sheath Peroxisome. 2'-Deoxyinosine-5'-triphosphate pyrophosphohydrolase, encoded by LOC100283993.
- H2O + dITP -> Diphosphate + 2'-Deoxyinosine 5'-Phosphate in the  Mesophyll cytosol. 2'-Deoxyinosine-5'-triphosphate pyrophosphohydrolase, encoded by LOC100283993.
- H2O + dITP -> Diphosphate + 2'-Deoxyinosine 5'-Phosphate in the  Mesophyll mitochondria. 2'-Deoxyinosine-5'-triphosphate pyrophosphohydrolase, encoded by LOC100283993.
- H2O + dITP -> Diphosphate + 2'-Deoxyinosine 5'-Phosphate in the  Mesophyll plasma membrane. 2'-Deoxyinosine-5'-triphosphate pyrophosphohydrolase, encoded by LOC100283993.
- ATP + Gly + 5-P-Beta-D-Ribosyl-Amine -> ADP + Orthophosphate + 5-Phospho-Ribosyl-Glycineamide in the  Bundle sheath mitochondria. 5-Phospho-D-ribosylamine glycine ligase (ADP-forming), encoded by LOC100383422.
- ATP + Gly + 5-P-Beta-D-Ribosyl-Amine -> ADP + Orthophosphate + 5-Phospho-Ribosyl-Glycineamide in the  Mesophyll mitochondria. 5-Phospho-D-ribosylamine glycine ligase (ADP-forming), encoded by LOC100383422.
- Diphosphate + 1-(5'-Phosphoribosyl)-5-Amino-4-Imidazolecarboxamide <-> 5-Phospho-Alpha-D-Ribose 1-Diphosphate + 5-Amino-4-Imidazolecarboxyamide in the  Mesophyll cytosol. 1-(5'-Phosphoribosyl)-5-amino-4-imidazolecarboxamide pyrophosphate phosphoribosyltransferase, encoded by LOC100282568 or LOC100275070 or LOC100282568 or LOC542148 or LOC100282568 or LOC100281175 or LOC100275070 or LOC542148 or LOC100275070 or LOC100281175 or LOC542148 or LOC100281175.
- 1-(5'-Phosphoribosyl)-5-Amino-4-(N-Succinocarboxamide)-Imidazole -> Fum + 1-(5'-Phosphoribosyl)-5-Amino-4-Imidazolecarboxamide in the  Bundle sheath mitochondria. 1-(5'-Phosphoribosyl)-5-amino-4-(N-succinocarboxamide)-imidazole AMP-lyase, encoded by LOC100193777.
- ATP + Carboxyl-Group + 1-(5'-Phosphoribosyl)-5-Amino-4-Imidazolecarboxamide -> ADP + Orthophosphate + 1-(5'-Phosphoribosyl)-5-Formamido-4-Imidazolecarboxamide in the  Bundle sheath mitochondria. 5-formaminoimidazole-4-carboxamide-1-beta-D-ribofuranosyl 5'-monophosphate synthetase, no gene assigned.
- 1-(5'-Phosphoribosyl)-5-Amino-4-(N-Succinocarboxamide)-Imidazole -> Fum + 1-(5'-Phosphoribosyl)-5-Amino-4-Imidazolecarboxamide in the  Mesophyll mitochondria. 1-(5'-Phosphoribosyl)-5-amino-4-(N-succinocarboxamide)-imidazole AMP-lyase, encoded by LOC100193777.
- ATP + Carboxyl-Group + 1-(5'-Phosphoribosyl)-5-Amino-4-Imidazolecarboxamide -> ADP + Orthophosphate + 1-(5'-Phosphoribosyl)-5-Formamido-4-Imidazolecarboxamide in the  Mesophyll mitochondria. 5-formaminoimidazole-4-carboxamide-1-beta-D-ribofuranosyl 5'-monophosphate synthetase, no gene assigned.
- CO2 + 5-Aminoimidazole -> 5-Amino-4-Imidazole Carboxylate in the  Bundle sheath cytosol. rxn03235, encoded by GRMZM2G042269.
- CO2 + 5-Aminoimidazole -> 5-Amino-4-Imidazole Carboxylate in the  Bundle sheath mitochondria. rxn03235, encoded by GRMZM2G042269.
- CO2 + 5-Aminoimidazole -> 5-Amino-4-Imidazole Carboxylate in the  Bundle sheath plastid. rxn03235, encoded by GRMZM2G042269.
- CO2 + 5-Aminoimidazole -> 5-Amino-4-Imidazole Carboxylate in the  Bundle sheath plasma membrane. rxn03235, encoded by GRMZM2G042269.
- CO2 + 5-Aminoimidazole -> 5-Amino-4-Imidazole Carboxylate in the  Bundle Sheath Peroxisome. rxn03235, encoded by GRMZM2G042269.
- CO2 + 5-Aminoimidazole -> 5-Amino-4-Imidazole Carboxylate in the  Mesophyll cytosol. rxn03235, encoded by GRMZM2G042269.
- CO2 + 5-Aminoimidazole -> 5-Amino-4-Imidazole Carboxylate in the  Mesophyll mitochondria. rxn03235, encoded by GRMZM2G042269.
- CO2 + 5-Aminoimidazole -> 5-Amino-4-Imidazole Carboxylate in the  Mesophyll plastid. rxn03235, encoded by GRMZM2G042269.
- CO2 + 5-Aminoimidazole -> 5-Amino-4-Imidazole Carboxylate in the  Mesophyll plasma membrane. rxn03235, encoded by GRMZM2G042269.
- ATP + Carboxyl-Group + 1-(5'-Phosphoribosyl)-5-Amino-4-Imidazolecarboxamide -> ADP + Orthophosphate + 1-(5'-Phosphoribosyl)-5-Formamido-4-Imidazolecarboxamide in the  Bundle sheath cytosol. 5-formaminoimidazole-4-carboxamide-1-beta-D-ribofuranosyl 5'-monophosphate synthetase, no gene assigned.